Riboflavin metabolism - Saccharolobus islandicus HVE10/4
KEGG pathway sih00740
Organism: Saccharolobus islandicus HVE10/4 (Prokaryotes > Archaea > Thermoproteota > Saccharolobus)
Genes are placed on KEGG's reference pathway by orthology. The organism may not use every step.
Class: Metabolism > Metabolism of cofactors and vitamins

Riboflavin biosynthesis, fungi, GTP => riboflavin/FMN/FAD (module M00911, partly present)
1) GTP => 2,5-Diamino-6-(5-phospho-D-ribosylamino)pyrimidin-4(3H)-one. Reaction R00425. No gene is listed for this step.
2) 2,5-Diamino-6-(5-phospho-D-ribosylamino)pyrimidin-4(3H)-one => 2,5-Diamino-6-(5-phospho-D-ribitylamino)pyrimidin-4(3H)-one. 2,5-Diamino-6-(5-phospho-D-ribosylamino)pyrimidin-4(3H)-one + NADH + H+ <=> 2,5-Diamino-6-(5-phospho-D-ribitylamino)pyrimidin-4(3H)-one + NAD+ (R09375, EC 1.1.1.302). Catalysed by 2,5-diamino-6-(ribosylamino)-4(3H)-pyrimidinone 5'-phosphate reductase: SiH_0852. Alternatively: 2,5-Diamino-6-(5-phospho-D-ribosylamino)pyrimidin-4(3H)-one + NADPH + H+ <=> 2,5-Diamino-6-(5-phospho-D-ribitylamino)pyrimidin-4(3H)-one + NADP+ (R09376, EC 1.1.1.302). Catalysed by 2,5-diamino-6-(ribosylamino)-4(3H)-pyrimidinone 5'-phosphate reductase: SiH_0852.
3) 2,5-Diamino-6-(5-phospho-D-ribitylamino)pyrimidin-4(3H)-one => 5-Amino-6-(5'-phospho-D-ribitylamino)uracil. Reaction R09377. No gene is listed for this step.
4) 5-Amino-6-(5'-phospho-D-ribitylamino)uracil => 5-Amino-6-(1-D-ribitylamino)uracil. Reaction R07280. No gene is listed for this step.
5) New starting compound: D-Ribulose 5-phosphate => L-3,4-Dihydroxybutan-2-one 4-phosphate. D-Ribulose 5-phosphate <=> L-3,4-Dihydroxybutan-2-one 4-phosphate + Formate (R07281, EC 4.1.99.12). Catalysed by 3,4-dihydroxy 2-butanone 4-phosphate synthase: SiH_1676.
6) 5-Amino-6-(1-D-ribitylamino)uracil + L-3,4-Dihydroxybutan-2-one 4-phosphate => 6,7-Dimethyl-8-(D-ribityl)lumazine. 5-Amino-6-(1-D-ribitylamino)uracil + L-3,4-Dihydroxybutan-2-one 4-phosphate <=> 6,7-Dimethyl-8-(D-ribityl)lumazine + 2 H2O + Orthophosphate (R04457, EC 2.5.1.78). Catalysed by 6,7-dimethyl-8-ribityllumazine synthase: SiH_1678.
7) 6,7-Dimethyl-8-(D-ribityl)lumazine => Riboflavin. 2 6,7-Dimethyl-8-(D-ribityl)lumazine <=> Riboflavin + 5-Amino-6-(1-D-ribitylamino)uracil (R00066, EC 2.5.1.9). Catalysed by riboflavin synthase: SiH_1677.
8) Riboflavin => FMN. Reaction R00549. No gene is listed for this step.
9) FMN => FAD. ATP + FMN <=> Diphosphate + FAD (R00161, EC 2.7.7.2). Catalysed by FAD synthetase: SiH_1217.

Further reactions
* GTP => 2-Amino-5-formylamino-6-(5-phospho-D-ribosylamino)pyrimidin-4(3H)-one. GTP + 3 H2O <=> 2-Amino-5-formylamino-6-(5-phospho-D-ribosylamino)pyrimidin-4(3H)-one + 2 Orthophosphate (R07306, EC 3.5.4.29). Catalysed by GTP cyclohydrolase IIa: SiH_1679.
* Riboflavin => FMN. CTP + Riboflavin <=> CDP + FMN (R08574, EC 2.7.1.161). Catalysed by riboflavin kinase, archaea type: SiH_1216.
* Reduced FMN => Dimethylbenzimidazole. Reduced FMN + Oxygen <=> Dimethylbenzimidazole + D-Erythrose 4-phosphate + H2O (R09083, EC 1.13.11.79). Catalysed by 5,6-dimethylbenzimidazole synthase: SiH_2702.
* Dimethylallyl phosphate + Reduced FMN => Prenylated FMNH2. Dimethylallyl phosphate + Reduced FMN <=> Prenylated FMNH2 + Orthophosphate (R11225, EC 2.5.1.129). Catalysed by flavin prenyltransferase: SiH_1643.
* Dimethylallyl diphosphate => Dimethylallyl phosphate. Dimethylallyl diphosphate + H2O <=> Dimethylallyl phosphate + Orthophosphate (R12896, EC 3.6.1.-). Catalysed by ADP-ribose diphosphatase: SiH_2742.
